Lactobacillus_rhamnosus (ChildrenGutMicrobialGEMs): Fatty acid elongation
Organism: Lacticaseibacillus rhamnosus
6 reactions.

1. Lauroyl-CoA:acetyl-CoA C-acyltransferase (rxn06510), EC 2.3.1.16
   Acetyl-CoA + Lauroyl-CoA <-> CoA + 3-Oxotetradecanoyl-CoA  (cyrosol)

2. Hexanoyl-CoA:acetyl-CoA C-acyltransferase (rxn03248), EC 2.3.1.16
   Acetyl-CoA + Hexanoyl-CoA <-> CoA + 3-Oxooctanoyl-CoA  (cyrosol)

3. myristoyl-CoA:acetylCoA C-myristoyltransferase (rxn02804), EC 2.3.1.155
   Acetyl-CoA + Myristoyl-CoA <-> CoA + 3-Oxopalmitoyl-CoA  (cyrosol)

4. Acetyl-CoA:acetyl-CoA C-acetyltransferase (rxn00874), EC 2.3.1.16
   Acetyl-CoA + Butyryl-CoA <-> CoA + 3-Oxohexanoyl-CoA  (cyrosol)

5. Decanoyl-CoA:acetyl-CoA C-acyltransferase (rxn03243), EC 2.3.1.16
   Acetyl-CoA + Decanoyl-CoA <-> CoA + 3-Oxododecanoyl-CoA  (cyrosol)

6. Octanoyl-CoA:acetyl-CoA C-acyltransferase (rxn02680), EC 2.3.1.16
   Acetyl-CoA + Octanoyl-CoA <-> CoA + 3-Oxodecanoyl-CoA  (cyrosol)